A KEGG organism pathway
Organism: Pseudomonas qingdaonensis (Prokaryotes > Bacteria > other Gammaproteobacteria > Pseudomonas)
Genes are placed on KEGG's reference pathway by orthology. The organism may not use every step.
Only part of this genome's gene assignments is listed here.

## Reaction sequence 1
(1) Acetyl-[acyl-carrier protein] + Malonyl-[acyl-carrier protein] => Acetoacetyl-[acp]. Acetyl-[acyl-carrier protein] + Malonyl-[acyl-carrier protein] <=> Acetoacetyl-[acp] + CO2 + Acyl-carrier protein (R04355, EC 2.3.1.179, 2.3.1.41). Catalysed by 3-oxoacyl-[acyl-carrier-protein] synthase I: fabB (KH389_09410); 3-oxoacyl-[acyl-carrier-protein] synthase II: fabF (KH389_19295).
(2) Acetoacetyl-[acp] => (3R)-3-Hydroxybutanoyl-[acyl-carrier protein]. (3R)-3-Hydroxybutanoyl-[acyl-carrier protein] + NADP+ <=> Acetoacetyl-[acp] + NADPH + H+ (R04533, EC 1.1.1.100). Catalysed by 3-oxoacyl-[acyl-carrier protein] reductase: KH389_03075, fabG (KH389_19305), KH389_22330.
(3) (3R)-3-Hydroxybutanoyl-[acyl-carrier protein] => But-2-enoyl-[acyl-carrier protein]. (3R)-3-Hydroxybutanoyl-[acyl-carrier protein] <=> But-2-enoyl-[acyl-carrier protein] + H2O (R04428, EC 4.2.1.59). Catalysed by 3-hydroxyacyl-[acyl-carrier protein] dehydratase / trans-2-decenoyl-[acyl-carrier protein] isomerase: fabA (KH389_09415); 3-hydroxyacyl-[acyl-carrier-protein] dehydratase: fabZ (KH389_05995).
(4) But-2-enoyl-[acyl-carrier protein] => Butyryl-[acp]. Butyryl-[acp] + NAD+ <=> But-2-enoyl-[acyl-carrier protein] + NADH + H+ (R04429, EC 1.3.1.9). Catalysed by enoyl-[acyl-carrier protein] reductase I: KH389_18090. Alternatively: Butyryl-[acp] + NADP+ <=> But-2-enoyl-[acyl-carrier protein] + NADPH + H+ (R04430, EC 1.3.1.10). Catalysed by enoyl-[acyl-carrier protein] reductase I: KH389_18090.
(5) Butyryl-[acp] + Malonyl-[acyl-carrier protein] => 3-Oxohexanoyl-[acp]. Butyryl-[acp] + Malonyl-[acyl-carrier protein] <=> 3-Oxohexanoyl-[acp] + CO2 + Acyl-carrier protein (R04952, EC 2.3.1.179, 2.3.1.41). Catalysed by 3-oxoacyl-[acyl-carrier-protein] synthase I: fabB; 3-oxoacyl-[acyl-carrier-protein] synthase II: fabF.
(6) 3-Oxohexanoyl-[acp] => (3R)-3-Hydroxyhexanoyl-[acyl-carrier protein]. (3R)-3-Hydroxyhexanoyl-[acyl-carrier protein] + NADP+ <=> 3-Oxohexanoyl-[acp] + NADPH + H+ (R04953, EC 1.1.1.100). Catalysed by 3-oxoacyl-[acyl-carrier protein] reductase: KH389_03075, fabG, KH389_22330.
(7) (3R)-3-Hydroxyhexanoyl-[acyl-carrier protein] => trans-Hex-2-enoyl-[acp]. (3R)-3-Hydroxyhexanoyl-[acyl-carrier protein] <=> trans-Hex-2-enoyl-[acp] + H2O (R04954, EC 4.2.1.59). Catalysed by 3-hydroxyacyl-[acyl-carrier protein] dehydratase / trans-2-decenoyl-[acyl-carrier protein] isomerase: fabA; 3-hydroxyacyl-[acyl-carrier-protein] dehydratase: fabZ.
(8) trans-Hex-2-enoyl-[acp] => Hexanoyl-[acp]. Hexanoyl-[acp] + NAD+ <=> trans-Hex-2-enoyl-[acp] + NADH + H+ (R04955, EC 1.3.1.9). Catalysed by enoyl-[acyl-carrier protein] reductase I: KH389_18090. Alternatively: Hexanoyl-[acp] + NADP+ <=> trans-Hex-2-enoyl-[acp] + NADPH + H+ (R04956, EC 1.3.1.10). Catalysed by enoyl-[acyl-carrier protein] reductase I: KH389_18090.
(9) Hexanoyl-[acp] + Malonyl-[acyl-carrier protein] => 3-Oxooctanoyl-[acp]. Hexanoyl-[acp] + Malonyl-[acyl-carrier protein] <=> 3-Oxooctanoyl-[acp] + CO2 + Acyl-carrier protein (R04957, EC 2.3.1.179, 2.3.1.41). Catalysed by 3-oxoacyl-[acyl-carrier-protein] synthase I: fabB; 3-oxoacyl-[acyl-carrier-protein] synthase II: fabF.
(10) 3-Oxooctanoyl-[acp] => (3R)-3-Hydroxyoctanoyl-[acyl-carrier protein]. (3R)-3-Hydroxyoctanoyl-[acyl-carrier protein] + NADP+ <=> 3-Oxooctanoyl-[acp] + NADPH + H+ (R04536, EC 1.1.1.100). Catalysed by 3-oxoacyl-[acyl-carrier protein] reductase: KH389_03075, fabG, KH389_22330.
(11) (3R)-3-Hydroxyoctanoyl-[acyl-carrier protein] => trans-Oct-2-enoyl-[acp]. (3R)-3-Hydroxyoctanoyl-[acyl-carrier protein] <=> trans-Oct-2-enoyl-[acp] + H2O (R04537, EC 4.2.1.59). Catalysed by 3-hydroxyacyl-[acyl-carrier protein] dehydratase / trans-2-decenoyl-[acyl-carrier protein] isomerase: fabA; 3-hydroxyacyl-[acyl-carrier-protein] dehydratase: fabZ.
(12) trans-Oct-2-enoyl-[acp] => Octanoyl-[acp]. Octanoyl-[acp] + NAD+ <=> trans-Oct-2-enoyl-[acp] + NADH + H+ (R04958, EC 1.3.1.9). Catalysed by enoyl-[acyl-carrier protein] reductase I: KH389_18090. Alternatively: Octanoyl-[acp] + NADP+ <=> trans-Oct-2-enoyl-[acp] + NADPH + H+ (R04959, EC 1.3.1.10). Catalysed by enoyl-[acyl-carrier protein] reductase I: KH389_18090.
(13) Octanoyl-[acp] + Malonyl-[acyl-carrier protein] => 3-Oxodecanoyl-[acp]. Octanoyl-[acp] + Malonyl-[acyl-carrier protein] <=> 3-Oxodecanoyl-[acp] + CO2 + Acyl-carrier protein (R04960, EC 2.3.1.179, 2.3.1.41). Catalysed by 3-oxoacyl-[acyl-carrier-protein] synthase I: fabB; 3-oxoacyl-[acyl-carrier-protein] synthase II: fabF.
(14) 3-Oxodecanoyl-[acp] => (3R)-3-Hydroxydecanoyl-[acyl-carrier protein]. (3R)-3-Hydroxydecanoyl-[acyl-carrier protein] + NADP+ <=> 3-Oxodecanoyl-[acp] + NADPH (R04534, EC 1.1.1.100). Catalysed by 3-oxoacyl-[acyl-carrier protein] reductase: KH389_03075, fabG, KH389_22330.
(15) (3R)-3-Hydroxydecanoyl-[acyl-carrier protein] => trans-Dec-2-enoyl-[acp]. (3R)-3-Hydroxydecanoyl-[acyl-carrier protein] <=> trans-Dec-2-enoyl-[acp] + H2O (R04535, EC 4.2.1.59). Catalysed by 3-hydroxyacyl-[acyl-carrier protein] dehydratase / trans-2-decenoyl-[acyl-carrier protein] isomerase: fabA; 3-hydroxyacyl-[acyl-carrier-protein] dehydratase: fabZ.
(16) trans-Dec-2-enoyl-[acp] => Decanoyl-[acp]. Decanoyl-[acp] + NAD+ <=> trans-Dec-2-enoyl-[acp] + NADH + H+ (R04961, EC 1.3.1.9). Catalysed by enoyl-[acyl-carrier protein] reductase I: KH389_18090. Alternatively: Decanoyl-[acp] + NADP+ <=> trans-Dec-2-enoyl-[acp] + NADPH + H+ (R04962, EC 1.3.1.10). Catalysed by enoyl-[acyl-carrier protein] reductase I: KH389_18090.
(17) Decanoyl-[acp] + Malonyl-[acyl-carrier protein] => 3-Oxododecanoyl-[acp]. Decanoyl-[acp] + Malonyl-[acyl-carrier protein] <=> 3-Oxododecanoyl-[acp] + CO2 + Acyl-carrier protein (R04963, EC 2.3.1.179, 2.3.1.41). Catalysed by 3-oxoacyl-[acyl-carrier-protein] synthase I: fabB; 3-oxoacyl-[acyl-carrier-protein] synthase II: fabF.
(18) 3-Oxododecanoyl-[acp] => (3R)-3-Hydroxydodecanoyl-[acyl-carrier protein]. (3R)-3-Hydroxydodecanoyl-[acyl-carrier protein] + NADP+ <=> 3-Oxododecanoyl-[acp] + NADPH + H+ (R04964, EC 1.1.1.100). Catalysed by 3-oxoacyl-[acyl-carrier protein] reductase: KH389_03075, fabG, KH389_22330.
(19) (3R)-3-Hydroxydodecanoyl-[acyl-carrier protein] => trans-Dodec-2-enoyl-[acp]. (3R)-3-Hydroxydodecanoyl-[acyl-carrier protein] <=> trans-Dodec-2-enoyl-[acp] + H2O (R04965, EC 4.2.1.59). Catalysed by 3-hydroxyacyl-[acyl-carrier protein] dehydratase / trans-2-decenoyl-[acyl-carrier protein] isomerase: fabA; 3-hydroxyacyl-[acyl-carrier-protein] dehydratase: fabZ.
(20) trans-Dodec-2-enoyl-[acp] => Dodecanoyl-[acyl-carrier protein]. Dodecanoyl-[acyl-carrier protein] + NAD+ <=> trans-Dodec-2-enoyl-[acp] + NADH + H+ (R04724, EC 1.3.1.9). Catalysed by enoyl-[acyl-carrier protein] reductase I: KH389_18090. Alternatively: Dodecanoyl-[acyl-carrier protein] + NADP+ <=> trans-Dodec-2-enoyl-[acp] + NADPH + H+ (R04725, EC 1.3.1.10). Catalysed by enoyl-[acyl-carrier protein] reductase I: KH389_18090.
(21) Dodecanoyl-[acyl-carrier protein] + Malonyl-[acyl-carrier protein] => 3-Oxotetradecanoyl-[acp]. Dodecanoyl-[acyl-carrier protein] + Malonyl-[acyl-carrier protein] <=> 3-Oxotetradecanoyl-[acp] + CO2 + Acyl-carrier protein (R04726, EC 2.3.1.179, 2.3.1.41). Catalysed by 3-oxoacyl-[acyl-carrier-protein] synthase I: fabB; 3-oxoacyl-[acyl-carrier-protein] synthase II: fabF.
(22) 3-Oxotetradecanoyl-[acp] => (3R)-3-Hydroxytetradecanoyl-[acyl-carrier protein]. (3R)-3-Hydroxytetradecanoyl-[acyl-carrier protein] + NADP+ <=> 3-Oxotetradecanoyl-[acp] + NADPH + H+ (R04566, EC 1.1.1.100). Catalysed by 3-oxoacyl-[acyl-carrier protein] reductase: KH389_03075, fabG, KH389_22330.
(23) (3R)-3-Hydroxytetradecanoyl-[acyl-carrier protein] => trans-Tetradec-2-enoyl-[acp]. (3R)-3-Hydroxytetradecanoyl-[acyl-carrier protein] <=> trans-Tetradec-2-enoyl-[acp] + H2O (R04568, EC 4.2.1.59). Catalysed by 3-hydroxyacyl-[acyl-carrier protein] dehydratase / trans-2-decenoyl-[acyl-carrier protein] isomerase: fabA; 3-hydroxyacyl-[acyl-carrier-protein] dehydratase: fabZ.
(24) trans-Tetradec-2-enoyl-[acp] => Tetradecanoyl-[acp]. Tetradecanoyl-[acp] + NAD+ <=> trans-Tetradec-2-enoyl-[acp] + NADH + H+ (R04966, EC 1.3.1.9). Catalysed by enoyl-[acyl-carrier protein] reductase I: KH389_18090. Alternatively: Tetradecanoyl-[acp] + NADP+ <=> trans-Tetradec-2-enoyl-[acp] + NADPH + H+ (R04967, EC 1.3.1.10). Catalysed by enoyl-[acyl-carrier protein] reductase I: KH389_18090.
(25) Tetradecanoyl-[acp] + Malonyl-[acyl-carrier protein] => 3-Oxohexadecanoyl-[acp]. Tetradecanoyl-[acp] + Malonyl-[acyl-carrier protein] <=> 3-Oxohexadecanoyl-[acp] + CO2 + Acyl-carrier protein (R04968, EC 2.3.1.179, 2.3.1.41). Catalysed by 3-oxoacyl-[acyl-carrier-protein] synthase I: fabB; 3-oxoacyl-[acyl-carrier-protein] synthase II: fabF.
(26) 3-Oxohexadecanoyl-[acp] => (3R)-3-Hydroxypalmitoyl-[acyl-carrier protein]. (3R)-3-Hydroxypalmitoyl-[acyl-carrier protein] + NADP+ <=> 3-Oxohexadecanoyl-[acp] + NADPH + H+ (R04543, EC 1.1.1.100). Catalysed by 3-oxoacyl-[acyl-carrier protein] reductase: KH389_03075, fabG, KH389_22330.
(27) (3R)-3-Hydroxypalmitoyl-[acyl-carrier protein] => trans-Hexadec-2-enoyl-[acp]. (3R)-3-Hydroxypalmitoyl-[acyl-carrier protein] <=> trans-Hexadec-2-enoyl-[acp] + H2O (R04544, EC 4.2.1.59). Catalysed by 3-hydroxyacyl-[acyl-carrier protein] dehydratase / trans-2-decenoyl-[acyl-carrier protein] isomerase: fabA; 3-hydroxyacyl-[acyl-carrier-protein] dehydratase: fabZ.
(28) trans-Hexadec-2-enoyl-[acp] => Hexadecanoyl-[acp]. Hexadecanoyl-[acp] + NAD+ <=> trans-Hexadec-2-enoyl-[acp] + NADH + H+ (R04969, EC 1.3.1.9). Catalysed by enoyl-[acyl-carrier protein] reductase I: KH389_18090. Alternatively: Hexadecanoyl-[acp] + NADP+ <=> trans-Hexadec-2-enoyl-[acp] + NADPH + H+ (R04970, EC 1.3.1.10). Catalysed by enoyl-[acyl-carrier protein] reductase I: KH389_18090.

## Reaction sequence 2 (genes listed for only part of it)
(1) Palmitoyl-CoA => trans-Hexadec-2-enoyl-CoA. Palmitoyl-CoA + FAD <=> trans-Hexadec-2-enoyl-CoA + FADH2 (R01279, EC 1.3.8.7). Catalysed by acyl-CoA dehydrogenase: KH389_16640.
(2) trans-Hexadec-2-enoyl-CoA <=> (S)-3-Hydroxyhexadecanoyl-CoA. (S)-3-Hydroxyhexadecanoyl-CoA <=> trans-Hexadec-2-enoyl-CoA + H2O (R04738, EC 4.2.1.17). Catalysed by enoyl-CoA hydratase: KH389_09970, KH389_15280; 3-hydroxyacyl-CoA dehydrogenase / enoyl-CoA hydratase / 3-hydroxybutyryl-CoA epimerase / enoyl-CoA isomerase: fadB (KH389_18565).
(3) (S)-3-Hydroxyhexadecanoyl-CoA <=> 3-Oxopalmitoyl-CoA. (S)-3-Hydroxyhexadecanoyl-CoA + NAD+ <=> 3-Oxopalmitoyl-CoA + NADH + H+ (R04737, EC 1.1.1.35). Catalysed by 3-hydroxyacyl-CoA dehydrogenase / enoyl-CoA hydratase / 3-hydroxybutyryl-CoA epimerase / enoyl-CoA isomerase: fadB.
(4) 3-Oxopalmitoyl-CoA <=> Tetradecanoyl-CoA + Acetyl-CoA. Tetradecanoyl-CoA + Acetyl-CoA <=> CoA + 3-Oxopalmitoyl-CoA (R03991, EC 2.3.1.16). Catalysed by acetyl-CoA acyltransferase: fadA (KH389_18560).
(5) Tetradecanoyl-CoA => trans-Tetradec-2-enoyl-CoA. Tetradecanoyl-CoA + FAD <=> trans-Tetradec-2-enoyl-CoA + FADH2 (R03990, EC 1.3.8.7). Catalysed by acyl-CoA dehydrogenase: KH389_16640.
(6) trans-Tetradec-2-enoyl-CoA <=> (S)-3-Hydroxytetradecanoyl-CoA. (S)-3-Hydroxytetradecanoyl-CoA <=> trans-Tetradec-2-enoyl-CoA + H2O (R04740, EC 4.2.1.17). Catalysed by enoyl-CoA hydratase: KH389_09970, KH389_15280; 3-hydroxyacyl-CoA dehydrogenase / enoyl-CoA hydratase / 3-hydroxybutyryl-CoA epimerase / enoyl-CoA isomerase: fadB.
(7) (S)-3-Hydroxytetradecanoyl-CoA <=> 3-Oxotetradecanoyl-CoA. (S)-3-Hydroxytetradecanoyl-CoA + NAD+ <=> 3-Oxotetradecanoyl-CoA + NADH (R04739, EC 1.1.1.35). Catalysed by 3-hydroxyacyl-CoA dehydrogenase / enoyl-CoA hydratase / 3-hydroxybutyryl-CoA epimerase / enoyl-CoA isomerase: fadB.
(8) 3-Oxotetradecanoyl-CoA <=> Lauroyl-CoA + Acetyl-CoA. Lauroyl-CoA + Acetyl-CoA <=> CoA + 3-Oxotetradecanoyl-CoA (R03858, EC 2.3.1.16). Catalysed by acetyl-CoA acyltransferase: fadA.
(9) Lauroyl-CoA => 2-trans-Dodecenoyl-CoA. Lauroyl-CoA + FAD <=> 2-trans-Dodecenoyl-CoA + FADH2 (R03857, EC 1.3.8.7). Catalysed by acyl-CoA dehydrogenase: KH389_16640.
(10) 2-trans-Dodecenoyl-CoA <=> (S)-3-Hydroxydodecanoyl-CoA. (S)-3-Hydroxydodecanoyl-CoA <=> 2-trans-Dodecenoyl-CoA + H2O (R04170, EC 4.2.1.17). Catalysed by enoyl-CoA hydratase: KH389_09970, KH389_15280; 3-hydroxyacyl-CoA dehydrogenase / enoyl-CoA hydratase / 3-hydroxybutyryl-CoA epimerase / enoyl-CoA isomerase: fadB.
(11) (S)-3-Hydroxydodecanoyl-CoA <=> 3-Oxododecanoyl-CoA. (S)-3-Hydroxydodecanoyl-CoA + NAD+ <=> 3-Oxododecanoyl-CoA + NADH + H+ (R04741, EC 1.1.1.35). Catalysed by 3-hydroxyacyl-CoA dehydrogenase / enoyl-CoA hydratase / 3-hydroxybutyryl-CoA epimerase / enoyl-CoA isomerase: fadB.
(12) 3-Oxododecanoyl-CoA <=> Decanoyl-CoA + Acetyl-CoA. Decanoyl-CoA + Acetyl-CoA <=> CoA + 3-Oxododecanoyl-CoA (R04742, EC 2.3.1.16). Catalysed by acetyl-CoA acyltransferase: fadA.
(13) Decanoyl-CoA => trans-Dec-2-enoyl-CoA. Decanoyl-CoA + FAD <=> trans-Dec-2-enoyl-CoA + FADH2 (R04754, EC 1.3.8.7). Catalysed by acyl-CoA dehydrogenase: KH389_16640.
(14) trans-Dec-2-enoyl-CoA <=> (S)-Hydroxydecanoyl-CoA. (S)-Hydroxydecanoyl-CoA <=> trans-Dec-2-enoyl-CoA + H2O (R04744, EC 4.2.1.17). Catalysed by enoyl-CoA hydratase: KH389_09970, KH389_15280; 3-hydroxyacyl-CoA dehydrogenase / enoyl-CoA hydratase / 3-hydroxybutyryl-CoA epimerase / enoyl-CoA isomerase: fadB.
(15) (S)-Hydroxydecanoyl-CoA <=> 3-Oxodecanoyl-CoA. Reaction R04743.
(16) 3-Oxodecanoyl-CoA <=> Octanoyl-CoA + Acetyl-CoA. Octanoyl-CoA + Acetyl-CoA <=> CoA + 3-Oxodecanoyl-CoA (R03778, EC 2.3.1.16). Catalysed by acetyl-CoA acyltransferase: fadA.
(17) Octanoyl-CoA => trans-Oct-2-enoyl-CoA. Octanoyl-CoA + FAD <=> trans-Oct-2-enoyl-CoA + FADH2 (R03777, EC 1.3.8.7). Catalysed by acyl-CoA dehydrogenase: KH389_16640.
(18) trans-Oct-2-enoyl-CoA <=> (S)-3-Hydroxyoctanoyl-CoA. (S)-3-Hydroxyoctanoyl-CoA <=> trans-Oct-2-enoyl-CoA + H2O (R04746, EC 4.2.1.17). Catalysed by enoyl-CoA hydratase: KH389_09970, KH389_15280; 3-hydroxyacyl-CoA dehydrogenase / enoyl-CoA hydratase / 3-hydroxybutyryl-CoA epimerase / enoyl-CoA isomerase: fadB.
(19) (S)-3-Hydroxyoctanoyl-CoA <=> 3-Oxooctanoyl-CoA. (S)-3-Hydroxyoctanoyl-CoA + NAD+ <=> 3-Oxooctanoyl-CoA + NADH + H+ (R04745, EC 1.1.1.35). Catalysed by 3-hydroxyacyl-CoA dehydrogenase / enoyl-CoA hydratase / 3-hydroxybutyryl-CoA epimerase / enoyl-CoA isomerase: fadB.
(20) 3-Oxooctanoyl-CoA <=> Hexanoyl-CoA + Acetyl-CoA. Hexanoyl-CoA + Acetyl-CoA <=> CoA + 3-Oxooctanoyl-CoA (R04747, EC 2.3.1.16). Catalysed by acetyl-CoA acyltransferase: fadA.
(21) Hexanoyl-CoA => trans-Hex-2-enoyl-CoA. Hexanoyl-CoA + FAD <=> trans-Hex-2-enoyl-CoA + FADH2 (R04751, EC 1.3.8.1, 1.3.8.7). Catalysed by butyryl-CoA dehydrogenase: KH389_09965; acyl-CoA dehydrogenase: KH389_16640.
(22) trans-Hex-2-enoyl-CoA <=> (S)-Hydroxyhexanoyl-CoA. (S)-Hydroxyhexanoyl-CoA <=> trans-Hex-2-enoyl-CoA + H2O (R04749, EC 4.2.1.17). Catalysed by enoyl-CoA hydratase: KH389_09970, KH389_15280; 3-hydroxyacyl-CoA dehydrogenase / enoyl-CoA hydratase / 3-hydroxybutyryl-CoA epimerase / enoyl-CoA isomerase: fadB.
(23) (S)-Hydroxyhexanoyl-CoA <=> 3-Oxohexanoyl-CoA. (S)-Hydroxyhexanoyl-CoA + NAD+ <=> 3-Oxohexanoyl-CoA + NADH + H+ (R04748, EC 1.1.1.35). Catalysed by 3-hydroxyacyl-CoA dehydrogenase / enoyl-CoA hydratase / 3-hydroxybutyryl-CoA epimerase / enoyl-CoA isomerase: fadB.
(24) 3-Oxohexanoyl-CoA <=> Butanoyl-CoA + Acetyl-CoA. Acetyl-CoA + Butanoyl-CoA <=> CoA + 3-Oxohexanoyl-CoA (R01177, EC 2.3.1.16, 2.3.1.9). Catalysed by acetyl-CoA C-acetyltransferase: KH389_03080, KH389_09960, KH389_11085, KH389_12550; acetyl-CoA acyltransferase: fadA.
(25) Butanoyl-CoA <=> Crotonoyl-CoA. Butanoyl-CoA + FAD <=> FADH2 + Crotonoyl-CoA (R01175, EC 1.3.8.1, 1.3.8.7). Catalysed by butyryl-CoA dehydrogenase: KH389_09965; acyl-CoA dehydrogenase: KH389_16640.
(26) Crotonoyl-CoA <=> (S)-3-Hydroxybutanoyl-CoA. (S)-3-Hydroxybutanoyl-CoA <=> Crotonoyl-CoA + H2O (R03026, EC 4.2.1.17). Catalysed by enoyl-CoA hydratase: KH389_09970, KH389_15280; 3-hydroxyacyl-CoA dehydrogenase / enoyl-CoA hydratase / 3-hydroxybutyryl-CoA epimerase / enoyl-CoA isomerase: fadB.
(27) (S)-3-Hydroxybutanoyl-CoA <=> Acetoacetyl-CoA. (S)-3-Hydroxybutanoyl-CoA + NAD+ <=> Acetoacetyl-CoA + NADH + H+ (R01975, EC 1.1.1.35). Catalysed by 3-hydroxyacyl-CoA dehydrogenase / enoyl-CoA hydratase / 3-hydroxybutyryl-CoA epimerase / enoyl-CoA isomerase: fadB.
(28) Acetoacetyl-CoA <=> Acetyl-CoA. 2 Acetyl-CoA <=> CoA + Acetoacetyl-CoA (R00238, EC 2.3.1.16, 2.3.1.9). Catalysed by acetyl-CoA C-acetyltransferase: KH389_03080, KH389_09960, KH389_11085, KH389_12550; acetyl-CoA acyltransferase: fadA.

## Reaction sequence 3 (genes listed for only part of it)
(1) Acetyl-CoA => Malonyl-CoA. ATP + Acetyl-CoA + HCO3- <=> ADP + Orthophosphate + Malonyl-CoA (R00742, EC 6.4.1.2). Catalysed by acetyl-CoA carboxylase, biotin carboxylase subunit: accC (KH389_02885); acetyl-CoA carboxylase carboxyl transferase subunit alpha: KH389_06020; acetyl-CoA carboxylase carboxyl transferase subunit beta: accD (KH389_19115).
(2) Malonyl-CoA => Malonyl-[acyl-carrier protein]. Malonyl-CoA + Acyl-carrier protein <=> CoA + Malonyl-[acyl-carrier protein] (R01626, EC 2.3.1.39). Catalysed by [acyl-carrier-protein] S-malonyltransferase: fabD (KH389_19310).
(3) From the substrate of step 1: Acetyl-CoA => Acetyl-[acyl-carrier protein]. Reaction R01624.
(4) Acetyl-[acyl-carrier protein] + Malonyl-[acyl-carrier protein] => Acetoacetyl-[acp]. Reaction R04355 (fabB, fabF), as in step 1 of reaction sequence 1.
  Alternative to steps 3-4: Acetyl-CoA + Malonyl-[acyl-carrier protein] => Acetoacetyl-[acp]. Acetyl-CoA + Malonyl-[acyl-carrier protein] <=> Acetoacetyl-[acp] + CoA + CO2 (R10707, EC 2.3.1.180). Catalysed by 3-oxoacyl-[acyl-carrier-protein] synthase III: KH389_08360.

## Further reactions
  Hexadecanoic acid => Palmitoyl-CoA. ATP + Hexadecanoic acid + CoA <=> AMP + Palmitoyl-CoA + Diphosphate (R01280, EC 6.2.1.3). Catalysed by long-chain-fatty-acid---CoA ligase: fadD2 (KH389_07710), fadD1 (KH389_07715).
  Hexadecanoyl-[acp] => 3-Oxostearoyl-[acp]. Hexadecanoyl-[acp] + Malonyl-[acyl-carrier protein] <=> 3-Oxostearoyl-[acp] + Acyl-carrier protein + CO2 (R07762, EC 2.3.1.179, 2.3.1.41). Catalysed by 3-oxoacyl-[acyl-carrier-protein] synthase I: fabB; 3-oxoacyl-[acyl-carrier-protein] synthase II: fabF.
  3-Oxostearoyl-[acp] => (3R)-3-Hydroxyoctadecanoyl-[acyl-carrier protein]. 3-Oxostearoyl-[acp] + NADPH + H+ <=> (3R)-3-Hydroxyoctadecanoyl-[acyl-carrier protein] + NADP+ (R07763, EC 1.1.1.100). Catalysed by 3-oxoacyl-[acyl-carrier protein] reductase: KH389_03075, fabG, KH389_22330.
  (3R)-3-Hydroxyoctadecanoyl-[acyl-carrier protein] => (2E)-Octadecenoyl-[acp]. (3R)-3-Hydroxyoctadecanoyl-[acyl-carrier protein] <=> (2E)-Octadecenoyl-[acp] + H2O (R07764, EC 2.3.1.-, 4.2.1.-). Catalysed by 3-hydroxyacyl-[acyl-carrier-protein] dehydratase: fabZ.
  (2E)-Octadecenoyl-[acp] => Octadecanoyl-[acyl-carrier protein]. (2E)-Octadecenoyl-[acp] + NADH + H+ <=> Octadecanoyl-[acyl-carrier protein] + NAD+ (R07765, EC 1.3.1.9). Catalysed by enoyl-[acyl-carrier protein] reductase I: KH389_18090.
  Links Stearoyl-CoA and Oleoyl-CoA. Stearoyl-CoA + 2 Ferrocytochrome b5 + Oxygen + 2 H+ <=> Oleoyl-CoA + 2 Ferricytochrome b5 + 2 H2O (R02222, EC 1.14.19.1). Catalysed by stearoyl-CoA desaturase (Delta-9 desaturase): KH389_00785.

This pathway is Fatty acid metabolism - Pseudomonas qingdaonensis.
KEGG pathway pqi01212
Class: Pathway map

## Modules complete in this genome
  beta-Oxidation, acyl-CoA synthesis (M00086)
  Fatty acid biosynthesis, elongation (M00083)
  beta-Oxidation (M00087)
